One subsystem of AGORA2 Enterococcus faecalis ERV129, a genome-scale metabolic model of Enterococcus faecalis ERV129, version 2.01: 3 reactions and 4 genes.

1. acetolactate decarboxylase, EC 4.1.1.5
   (S)-2-Acetolactate + H+ → (R)-Acetoin + CO2  (cytosol)
   Genes: HMPREF1330_RS07860 or WP_002366507.1
   MetaNetX MNXR79588

2. acetoin dehydrogenase complex, EC 2.3.1.190
   (R)-Acetoin + CoA + NAD+ ⇌ Acetaldehyde + Acetyl-CoA + H+ + NADH  (cytosol)
   MetaNetX MNXR9077

3. Butyrate kinase, reversible, EC 2.7.2.7
   ATP + Butyrate ⇌ ADP + Butanoyl phosphate  (cytosol)
   Genes: WP_002369343.1 or HMPREF1330_RS10245
   MetaNetX MNXR6040

Subsystem: Butanoate metabolism